Path2Models BMID000000141341: Butirosin and neomycin biosynthesis
Organism: Bordetella parapertussis (strain 12822 / ATCC BAA-587 / NCTC 13253)
2 reactions and 3 genes.
The model assigns no subsystems; reactions are grouped by the KEGG pathway of their KEGG reaction, so a group may be only a fragment of its pathway. Arrows are two-way because the pipeline did not curate directions.

- 2 H(+) + flavin mononucleotide + NADPH <-> FMNH2 + NADP(+) in the intracellular. FMNH2:NADP+ oxidoreductase (EC 1.5.1.-, 1.5.1.29, 1.5.1.38, 1.5.1.39), encoded by BPP0636 or MetaCyc_BPP2717_MONOMER or MetaCyc_BPP0636_MONOMER.
- 2 H(+) + NADH(2-) + flavin mononucleotide <-> FMNH2 + NAD(+) in the intracellular. FMNH2:NAD+ oxidoreductase (EC 1.5.1.-, 1.5.1.29, 1.5.1.39, 1.5.1.41, 1.5.1.42), encoded by BPP0636.

Genes: BPP0636, MetaCyc_BPP2717_MONOMER, MetaCyc_BPP0636_MONOMER